One subsystem of NT5014 (franciscozorrilla/melanie_screen_GEMs), a genome-scale metabolic model of an organism or community that the file does not name: 89 reactions and 38 genes.
The model file names no subsystems; reactions are grouped by the subsystem or pathway that their identifiers have in BiGG, VMH, KEGG or MetaCyc, so a group may be only a fragment of its pathway.

reaction | equation | compartment | EC | gene rule | PMID
Adenylate kinase | AMP + ATP ⇌ 2 ADP | cytosol | 2.7.4.3 | NZ_DS499577_1_760 | -
Adentylate kinase (GTP) | AMP + GTP ⇌ ADP + GDP | cytosol | 2.7.4.4 | NZ_DS499577_1_760 or NZ_DS499579_1_289 | -
Ap4A synthetase | 2 ATP + H+ → P1,P4-Bis(5'-adenosyl) tetraphosphate + Diphosphate | cytosol | 2.7.7 | NZ_DS499579_1_546 | -
Ap4A hydrolase | P1,P4-Bis(5'-adenosyl) tetraphosphate + H2O → 2 ADP + 2 H+ | cytosol | 3.6.1.41 | - | -
ATP amine hydrolysis (spontaneous) | ATP + H+ + H2O → ITP + Ammonium | cytosol | 3.5.4.18 | none (spontaneous) | -
Adentylate kinase (ITP) | AMP + ITP ⇌ ADP + IDP | cytosol | - | NZ_DS499577_1_760 | -
Nucleoside-triphosphatase (ITP) | H2O + ITP → H+ + IDP + Phosphate | cytosol | 3.6.1.5 | NZ_DS499577_1_648 | -
Nucleoside triphosphate pyrophosphorylase (itp) | H2O + ITP → H+ + IMP + Diphosphate | cytosol | 3.6.1.8 | NZ_DS499577_1_453 or NZ_DS499577_1_564 | -
5'-nucleotidase (IMP) | H2O + IMP → Inosine + Phosphate | cytosol | 3.1.3.5 | NZ_DS499579_1_497 or NZ_DS499581_1_58 | -
Insosine kinase | ATP + Inosine → ADP + H+ + IMP | cytosol | 2.7.1.73 | NZ_DS499580_1_198 | -
Purine-nucleoside phosphorylase (Inosine) | Inosine + Phosphate ⇌ Hypoxanthine + Alpha-D-Ribose 1-phosphate | cytosol | 2.4.2.15 | NZ_DS499577_1_411 or NZ_DS499577_1_8 | -
Hypoxanthine phosphoribosyltransferase (Hypoxanthine) | Hypoxanthine + 5-Phospho-alpha-D-ribose 1-diphosphate → IMP + Diphosphate | cytosol | 2.4.2.8 | NZ_DS499579_1_63 | -
Purine-nucleoside phosphorylase (Deoxyinosine) | Deoxyinosine + Phosphate ⇌ 2-Deoxy-D-ribose 1-phosphate + Hypoxanthine | cytosol | 2.4.2.4 | NZ_DS499577_1_411 or NZ_DS499577_1_8 | -
Deoxyuridine phosphorylase | Deoxyuridine + Phosphate ⇌ 2-Deoxy-D-ribose 1-phosphate + Uracil | cytosol | 2.4.2.4 | NZ_DS499577_1_411 or NZ_DS499577_1_8 | -
Purine-nucleoside phosphorylase (Deoxyadenosine) | Deoxyadenosine + Phosphate ⇌ 2-Deoxy-D-ribose 1-phosphate + Adenine | cytosol | 2.4.2.1 | NZ_DS499577_1_411 or NZ_DS499577_1_8 | -
Purine-nucleoside phosphorylase (Deoxyguanosine) | Deoxyguanosine + Phosphate ⇌ 2-Deoxy-D-ribose 1-phosphate + Guanine | cytosol | 2.4.2.4 | NZ_DS499577_1_411 or NZ_DS499577_1_8 | -
Guanine phosphoribosyltransferase | Guanine + 5-Phospho-alpha-D-ribose 1-diphosphate → GMP + Diphosphate | cytosol | 2.4.2.8 | NZ_DS499579_1_63 | -
Guanylate kinase (GMP:ATP) | ATP + GMP ⇌ ADP + GDP | cytosol | 2.7.4.8 | NZ_DS499577_1_12 or NZ_DS499579_1_289 | -
5'-nucleotidase (GMP) | GMP + H2O → Guanosine + Phosphate | cytosol | 3.1.3.5 | NZ_DS499579_1_497 or NZ_DS499581_1_58 | -
Guanosine kinase | ATP + Guanosine → ADP + GMP + H+ | cytosol | 2.7.1.73 | NZ_DS499580_1_198 | -
Purine-nucleoside phosphorylase (Guanosine) | Guanosine + Phosphate ⇌ Guanine + Alpha-D-Ribose 1-phosphate | cytosol | 2.4.2.15 | NZ_DS499577_1_411 or NZ_DS499577_1_8 | -
Purine-nucleoside phosphorylase (Adenosine) | Adenosine + Phosphate ⇌ Adenine + Alpha-D-Ribose 1-phosphate | cytosol | 2.4.2.1 | NZ_DS499577_1_411 or NZ_DS499577_1_8 | -
Purine-nucleoside phosphorylase (Xanthosine) | Phosphate + Xanthosine ⇌ Alpha-D-Ribose 1-phosphate + Xanthine | cytosol | 2.4.2.1 | NZ_DS499577_1_411 or NZ_DS499577_1_8 | -
Uracil phosphoribosyltransferase | 5-Phospho-alpha-D-ribose 1-diphosphate + Uracil → Diphosphate + UMP | cytosol | 2.4.2.9 | NZ_DS499577_1_618 | -
5'-nucleotidase (UMP) | H2O + UMP → Phosphate + Uridine | cytosol | 3.1.3.5 | NZ_DS499579_1_497 or NZ_DS499581_1_58 | -
Uridine kinase  ATPUridine | ATP + Uridine → ADP + H+ + UMP | cytosol | 2.7.1.48 | NZ_DS499577_1_383 or NZ_DS499579_1_496 | -
UMP kinase | ATP + UMP ⇌ ADP + UDP | cytosol | 2.7.4.4 | NZ_DS499577_1_634 or NZ_DS499580_1_162 | -
Uridine kinase (GTP:Uridine) | GTP + Uridine → GDP + H+ + UMP | cytosol | 2.7.1.48 | NZ_DS499577_1_383 or NZ_DS499579_1_496 | -
Cytosine deaminase | Cytosine + H+ + H2O → Ammonium + Uracil | cytosol | 3.5.4.1 | NZ_DS499580_1_316 | -
Cytidylate kinase (CMP) | ATP + CMP ⇌ ADP + CDP | cytosol | 2.7.4.25 | NZ_DS499577_1_634 | -
Ribonucleoside-diphosphate reductase (CDP) | CDP + Reduced thioredoxin → DCDP + H2O + Oxidized thioredoxin | cytosol | 1.17.4.1 | NZ_DS499577_1_1095 or NZ_DS499577_1_419 or NZ_DS499577_1_614 or NZ_DS499577_1_726 or NZ_DS499577_1_953 | -
Cytidylate kinase (dCMP) | ATP + DCMP ⇌ ADP + DCDP | cytosol | 2.7.4.25 | NZ_DS499577_1_634 | -
Diguanylate cyclase | 2 GTP → 2 Diphosphate + Cyclic diguanosine monophosphate | cytosol | - | NZ_DS499577_1_540 or NZ_DS499579_1_287 or NZ_DS499579_1_384 or NZ_DS499579_1_73 | -
GTP amine hydrolysis (spontaneous) | GTP + H+ + H2O → Ammonium + XTP | cytosol | - | none (spontaneous) | -
Nucleoside triphosphate pyrophosphorylase (xtp) | H2O + XTP → H+ + Diphosphate + Xanthosine 5'-phosphate | cytosol | 3.6.1.66 | NZ_DS499577_1_564 | -
5'-nucleotidase (XMP) | H2O + Xanthosine 5'-phosphate → Phosphate + Xanthosine | cytosol | 3.1.3.5 | NZ_DS499579_1_497 or NZ_DS499581_1_58 | -
Linear diguanylate phosphodiesterase | H2O + 5-Phosphoguanylyl(3->5)guanosine → 2 GMP + H+ | cytosol | - | - | -
Nucleoside-diphosphate kinase (ATP:UDP) | ATP + UDP ⇌ ADP + UTP | cytosol | 2.7.4.6 | - | -
Nucleoside triphosphate pyrophosphorylase (utp) | H2O + UTP → H+ + Diphosphate + UMP | cytosol | 3.6.1.8 | NZ_DS499577_1_453 | -
Ribonucleoside triphosphate reductase  UTP | Reduced thioredoxin + UTP → DUTP + H2O + Oxidized thioredoxin | cytosol | 1.17.4.2 | NZ_DS499577_1_1123 or NZ_DS499577_1_614 | -
DUTP diphosphatase | DUTP + H2O → DUMP + H+ + Diphosphate | cytosol | 3.6.1.23 | NZ_DS499577_1_453 | -
5'-nucleotidase (dUMP) | DUMP + H2O → Deoxyuridine + Phosphate | cytosol | 3.1.3.89 | NZ_DS499579_1_497 or NZ_DS499581_1_58 | -
Deoxyuridine kinase (ATP:Deoxyuridine) | ATP + Deoxyuridine → ADP + DUMP + H+ | cytosol | 2.7.1.21 | NZ_DS499577_1_652 | -
Thymidylate synthase | DUMP + 5,10-Methylenetetrahydrofolate → 7,8-Dihydrofolate + DTMP | cytosol | 2.1.1.45 | NZ_DS499580_1_183 | -
DTMP kinase | ATP + DTMP ⇌ ADP + DTDP | cytosol | 2.7.4.9 | NZ_DS499577_1_233 | -
Nucleoside-diphosphate kinase (ATP:dTDP) | ATP + DTDP ⇌ ADP + DTTP | cytosol | 2.7.4.6 | - | -
Nucleoside triphosphate pyrophosphorylase (dttp) | DTTP + H2O → DTMP + H+ + Diphosphate | cytosol | 3.6.1.19 | NZ_DS499577_1_453 | -
5'-nucleotidase (dTMP) | DTMP + H2O → Phosphate + Thymidine | cytosol | 3.1.3.89 | NZ_DS499579_1_497 or NZ_DS499581_1_58 | -
Thymidine kinase (ATP:thymidine) | ATP + Thymidine → ADP + DTMP + H+ | cytosol | 2.7.1.21 | NZ_DS499577_1_652 | -
Uridylate kinase (dUMP) | ATP + DUMP ⇌ ADP + DUDP | cytosol | 2.7.4.9 | NZ_DS499577_1_634 or NZ_DS499580_1_162 | -
Ribonucleoside-triphosphate reductase (UTP) (flavodoxin) | UTP + Flavodoxin (reduced) - obsolete → DUTP + H2O + Flavodoxin (oxidized) - obsolete | cytosol | - | NZ_DS499579_1_509 | -
Ribonucleoside-triphosphate reductase (UTP) (flavodoxin) | 2 Flavodoxin reduced + 2 H+ + UTP → DUTP + 2 Flavodoxin semi oxidized + H2O | cytosol | - | NZ_DS499579_1_509 | -
Nicotinate-nucleotide adenylyltransferase | ATP + H+ + Nicotinate D-ribonucleotide ⇌ Deamino-NAD+ + Diphosphate | cytosol | 2.7.7.18 | NZ_DS499579_1_288 | -
5'-nucleotidase (CMP) | CMP + H2O → Cytidine + Phosphate | cytosol | 3.1.3.91 | NZ_DS499579_1_497 or NZ_DS499581_1_58 | -
Cytidine deaminase | Cytidine + H+ + H2O → Ammonium + Uridine | cytosol | 3.5.4.5 | NZ_DS499579_1_423 | -
ATP:cytidine 5'-phosphotransferase | ATP + Cytidine → ADP + CMP + H+ | cytosol | 2.7.1.48 | NZ_DS499577_1_383 | -
Cytidine kinase (GTP) | Cytidine + GTP → CMP + GDP + H+ | cytosol | 2.7.1.48 | NZ_DS499577_1_383 or NZ_DS499579_1_496 | -
5'-nucleotidase (AMP) | AMP + H2O → Adenosine + Phosphate | cytosol | 3.1.3.5 | NZ_DS499579_1_497 or NZ_DS499581_1_58 | -
Adenosine kinase | Adenosine + ATP → ADP + AMP + H+ | cytosol | 2.7.1.74 | NZ_DS499577_1_760 or NZ_DS499579_1_48 or NZ_DS499580_1_198 | -
Nucleoside-triphosphatase (GTP) | GTP + H2O → GDP + H+ + Phosphate | cytosol | 3.6.5.6 | NZ_DS499577_1_648 | -
Nucleoside-triphosphatase (CTP) | CTP + H2O → CDP + H+ + Phosphate | cytosol | 3.6.1.5 | NZ_DS499577_1_648 | -
Nucleoside triphosphate pyrophosphorylase (gtp) | GTP + H2O → GMP + H+ + Diphosphate | cytosol | 3.6.1.8 | NZ_DS499577_1_453 | -
Nucleoside triphosphate pyrophosphorylase (ctp) | CTP + H2O → CMP + H+ + Diphosphate | cytosol | 3.6.1.8 | NZ_DS499577_1_453 | -
Nucleoside triphosphate pyrophosphorylase (atp) | ATP + H2O → AMP + H+ + Diphosphate | cytosol | 3.6.1.8 | NZ_DS499577_1_453 | -
Ribonucleoside-diphosphate reductase (ADP) | ADP + Reduced thioredoxin → DADP + H2O + Oxidized thioredoxin | cytosol | 1.17.4.1 | NZ_DS499577_1_1095 or NZ_DS499577_1_419 or NZ_DS499577_1_614 or NZ_DS499577_1_726 or NZ_DS499577_1_953 | -
Deoxyadenylate kinase | ATP + DAMP ⇌ ADP + DADP | cytosol | 2.7.4.3 | NZ_DS499577_1_760 or NZ_DS499579_1_471 | -
Ribonucleoside-diphosphate reductase (GDP) | GDP + Reduced thioredoxin → DGDP + H2O + Oxidized thioredoxin | cytosol | 1.17.4.1 | NZ_DS499577_1_1095 or NZ_DS499577_1_419 or NZ_DS499577_1_614 or NZ_DS499577_1_726 or NZ_DS499577_1_953 | -
Deoxyguanylate kinase (dGMP:ATP) | ATP + DGMP ⇌ ADP + DGDP | cytosol | 2.7.4.8 | NZ_DS499577_1_12 or NZ_DS499579_1_289 | -
Ribonucleoside-diphosphate reductase (UDP) | Reduced thioredoxin + UDP → DUDP + H2O + Oxidized thioredoxin | cytosol | 1.17.4.1 | NZ_DS499577_1_1095 or NZ_DS499577_1_419 or NZ_DS499577_1_614 or NZ_DS499577_1_726 or NZ_DS499577_1_953 | -
Ribonucleoside triphosphate reductase  ATP | ATP + Reduced thioredoxin → DATP + H2O + Oxidized thioredoxin | cytosol | 1.17.4.2 | NZ_DS499577_1_1123 or NZ_DS499577_1_614 | -
DATP amine hydrolysis (spontaneous) | DATP + H+ + H2O → DITP + Ammonium | cytosol | - | none (spontaneous) | -
Nucleoside triphosphate pyrophosphorylase (ditp) | DITP + H2O → DIMP + H+ + Diphosphate | cytosol | 3.6.1.66 | NZ_DS499577_1_453 or NZ_DS499577_1_564 | -
5'-nucleotidase (dIMP) | DIMP + H2O → Deoxyinosine + Phosphate | cytosol | - | NZ_DS499581_1_58 | -
Nucleoside triphosphate pyrophosphorylase (datp) | DATP + H2O → DAMP + H+ + Diphosphate | cytosol | 3.6.1.19 | NZ_DS499577_1_453 | -
5'-nucleotidase (dAMP) | DAMP + H2O → Deoxyadenosine + Phosphate | cytosol | 3.1.3.89 | NZ_DS499579_1_497 or NZ_DS499581_1_58 | -
Ribonucleoside-triphosphate reductase (ATP) (flavodoxin) | ATP + Flavodoxin (reduced) - obsolete → DATP + H2O + Flavodoxin (oxidized) - obsolete | cytosol | - | NZ_DS499579_1_509 | -
Ribonucleoside-triphosphate reductase (ATP) (flavodoxin) | ATP + 2 Flavodoxin reduced + 2 H+ → DATP + 2 Flavodoxin semi oxidized + H2O | cytosol | - | NZ_DS499579_1_509 | -
Ribonucleoside triphosphate reductase  GTP | GTP + Reduced thioredoxin → DGTP + H2O + Oxidized thioredoxin | cytosol | 1.17.4.2 | NZ_DS499577_1_1123 or NZ_DS499577_1_614 | -
Nucleoside triphosphate pyrophosphorylase (dgtp) | DGTP + H2O → DGMP + H+ + Diphosphate | cytosol | 3.6.1.19 | NZ_DS499577_1_453 | -
5'-nucleotidase (dGMP) | DGMP + H2O → Deoxyguanosine + Phosphate | cytosol | 3.1.3.89 | NZ_DS499579_1_497 or NZ_DS499581_1_58 | -
Ribonucleoside-triphosphate reductase (GTP) (flavodoxin) | GTP + Flavodoxin (reduced) - obsolete → DGTP + H2O + Flavodoxin (oxidized) - obsolete | cytosol | - | NZ_DS499579_1_509 | -
Ribonucleoside-triphosphate reductase (GTP) (flavodoxin) | 2 Flavodoxin reduced + GTP + 2 H+ → DGTP + 2 Flavodoxin semi oxidized + H2O | cytosol | - | NZ_DS499579_1_509 | -
Ribonucleoside triphosphate reductase  CTP | CTP + Reduced thioredoxin → DCTP + H2O + Oxidized thioredoxin | cytosol | 1.17.4.2 | NZ_DS499577_1_1123 or NZ_DS499577_1_614 | -
DCTP deaminase | DCTP + H+ + H2O → DUTP + Ammonium | cytosol | 3.5.4.13 | NZ_DS499577_1_444 | -
Nucleoside triphosphate pyrophosphorylase (dctp) | DCTP + H2O → DCMP + H+ + Diphosphate | cytosol | 3.6.1.65 | NZ_DS499577_1_453 | -
5'-nucleotidase (dCMP) | DCMP + H2O → Deoxycytidine + Phosphate | cytosol | 3.1.3.89 | NZ_DS499579_1_497 or NZ_DS499581_1_58 | -
Deoxycytidine deaminase | Deoxycytidine + H+ + H2O → Deoxyuridine + Ammonium | cytosol | 3.5.4.5 | NZ_DS499579_1_423 | -
Ribonucleoside-triphosphate reductase (CTP) (flavodoxin) | CTP + Flavodoxin (reduced) - obsolete → DCTP + H2O + Flavodoxin (oxidized) - obsolete | cytosol | - | NZ_DS499579_1_509 | -
Ribonucleoside-triphosphate reductase (CTP) (flavodoxin) | CTP + 2 Flavodoxin reduced + 2 H+ → DCTP + 2 Flavodoxin semi oxidized + H2O | cytosol | - | NZ_DS499579_1_509 | -

Genes: NZ_DS499577_1_760, NZ_DS499579_1_289, NZ_DS499579_1_48, NZ_DS499580_1_198, NZ_DS499579_1_546, NZ_DS499580_1_316, NZ_DS499579_1_423, NZ_DS499577_1_383, NZ_DS499579_1_496, NZ_DS499577_1_634, NZ_DS499579_1_471, NZ_DS499577_1_444, NZ_DS499577_1_12, NZ_DS499577_1_540, NZ_DS499579_1_287, NZ_DS499579_1_384, NZ_DS499579_1_73, NZ_DS499577_1_233, NZ_DS499577_1_652, NZ_DS499577_1_411, NZ_DS499577_1_8, NZ_DS499577_1_453, NZ_DS499579_1_63, NZ_DS499579_1_288, NZ_DS499579_1_497, NZ_DS499581_1_58, NZ_DS499577_1_648, NZ_DS499577_1_564, NZ_DS499577_1_1095, NZ_DS499577_1_419, NZ_DS499577_1_614, NZ_DS499577_1_726, NZ_DS499577_1_953, NZ_DS499577_1_1123, NZ_DS499579_1_509, NZ_DS499580_1_183, NZ_DS499580_1_162, NZ_DS499577_1_618

Subsystem: Nucleotide Salvage Pathway